A KEGG organism pathway
Organism: Psychrobacter sp. PRwf-1 (Prokaryotes > Bacteria > other Gammaproteobacteria > Psychrobacter)
The steps and any description are KEGG's general ones. This genome's genes are matched to them by orthology.

[Reaction sequence 1]
Step 1: Nitrate <=> Nitrite. Nitrite + Acceptor + H2O <=> Nitrate + Reduced acceptor (R00798, EC 1.7.99.-). Catalysed by nitrate reductase / nitrite oxidoreductase, beta subunit: PsycPRwf_0667; assimilatory nitrate reductase catalytic subunit: PsycPRwf_1548; nitrate reductase gamma subunit: PsycPRwf_0669.
Step 2: Nitrite => Ammonia. Ammonia + 3 NAD+ + 2 H2O <=> Nitrite + 3 NADH + 3 H+ (R00787, EC 1.7.1.15, 1.7.1.4). Catalysed by nitrite reductase (NADH) large subunit: PsycPRwf_1552; nitrite reductase (NADH) small subunit: PsycPRwf_1553; nitrite reductase [NAD(P)H] large subunit: PsycPRwf_1549. Alternatively: Ammonia + 3 NADP+ + 2 H2O <=> Nitrite + 3 NADPH + 3 H+ (R00789, EC 1.7.1.4). Catalysed by nitrite reductase [NAD(P)H] large subunit: PsycPRwf_1549.

[Further reactions]
Nitric oxide => Nitrous oxide. 2 Nitric oxide + 2 Ferrocytochrome c + 2 H+ <=> Nitrous oxide + 2 Ferricytochrome c + H2O (R00294, EC 1.7.2.5). Catalysed by nitric oxide reductase subunit B: PsycPRwf_1520.
Nitrate => Nitrite. Nitrate + Hydroquinone <=> Nitrite + Quinone + H2O (R09497, EC 1.7.5.1). Catalysed by nitrate reductase / nitrite oxidoreductase, beta subunit: PsycPRwf_0667; nitrate reductase gamma subunit: PsycPRwf_0669.
Ammonia => L-Glutamine. ATP + L-Glutamate + Ammonia <=> ADP + Orthophosphate + L-Glutamine (R00253, EC 6.3.1.2). Catalysed by glutamine synthetase: PsycPRwf_1645.
L-Glutamate <=> Ammonia. L-Glutamate + NAD+ + H2O <=> 2-Oxoglutarate + Ammonia + NADH + H+ (R00243, EC 1.4.1.2). Catalysed by glutamate dehydrogenase: PsycPRwf_1098.
L-Glutamate <=> Ammonia. L-Glutamate + NADP+ + H2O <=> 2-Oxoglutarate + Ammonia + NADPH + H+ (R00248, EC 1.4.1.13, 1.4.1.4). Catalysed by glutamate dehydrogenase (NADP+): PsycPRwf_1144; glutamate synthase (NADPH) large chain: PsycPRwf_0403; glutamate synthase (NADPH) small chain: PsycPRwf_0404.
L-Glutamine => L-Glutamate. 2 L-Glutamate + NADP+ <=> L-Glutamine + 2-Oxoglutarate + NADPH + H+ (R00114, EC 1.4.1.13). Catalysed by glutamate synthase (NADPH) large chain: PsycPRwf_0403; glutamate synthase (NADPH) small chain: PsycPRwf_0404.
CO2 => HCO3-. HCO3- + H+ <=> CO2 + H2O (R10092, EC 4.2.1.1). Catalysed by carbonic anhydrase: PsycPRwf_0405; carbonic anhydrase: PsycPRwf_0836.
2-Nitropropane => Nitrite. Ethylnitronate + Oxygen + Reduced FMN <=> Acetaldehyde + Nitrite + FMN + H2O (R00025, EC 1.13.12.16). Catalysed by nitronate monooxygenase: PsycPRwf_0029.

[Other genes on the map]
PsycPRwf_0662: major facilitator superfamily MFS_1 [K02575]
PsycPRwf_0665: nitrite transporter [K02575]
PsycPRwf_1551: major facilitator superfamily MFS_1 [K02575]

This pathway is Nitrogen metabolism - Psychrobacter sp. PRwf-1.
KEGG pathway prw00910
Class: Metabolism > Energy metabolism
